One subsystem of Opt208964_1_SEED_model (binfalse/BiVeS-SBML), a genome-scale metabolic model of an organism or community that the file does not name: 15 reactions and 16 genes.
The model file names no subsystems; reactions are grouped by the subsystem or pathway that their identifiers have in BiGG, VMH, KEGG or MetaCyc, so a group may be only a fragment of its pathway.

1. Deoxyribokinase_c, EC 2.7.1.15
   deoxyribose-5-phosphate + ADP <-> ATP + Thyminose  (cytosol)
   Genes: 0000000.0.peg.1950

2. ATP:D-Gluconate 6-phosphotransferase, EC 2.7.1.12
   ATP + GLCN <-> 6-Phospho-D-gluconate + ADP  (cytosol)
   Genes: 0000000.0.peg.2321

3. 6-Phospho-D-glucono-1,5-lactone lactonohydrolase, EC 3.1.1.31
   H2O + 6-phospho-D-glucono-1-5-lactone <-> H+ + 6-Phospho-D-gluconate  (cytosol)
   Genes: 0000000.0.peg.3182

4. 6-Phospho-D-gluconate hydro-lyase, EC 4.2.1.12
   6-Phospho-D-gluconate -> H2O + 2-Keto-3-deoxy-6-phosphogluconate  (cytosol)
   Genes: 0000000.0.peg.3194

5. 2-dehydro-3-deoxy-D-gluconate-6-phosphate_c, EC 4.1.2.14
   2-Keto-3-deoxy-6-phosphogluconate <-> Glyceraldehyde3-phosphate + Pyruvate  (cytosol)
   Genes: 0000000.0.peg.3131 or 0000000.0.peg.3181

6. Sedoheptulose-7-phosphate:D-glyceraldehyde-3-phosphate, EC 2.2.1.2
   Sedoheptulose7-phosphate + Glyceraldehyde3-phosphate <-> D-Erythrose4-phosphate + D-fructose-6-phosphate  (cytosol)
   Genes: 0000000.0.peg.2796

7. Sedoheptulose-7-phosphate:D-glyceraldehyde-3-phosphate, EC 2.2.1.1
   Sedoheptulose7-phosphate + Glyceraldehyde3-phosphate <-> D-Xylulose5-phosphate + ribose-5-phosphate  (cytosol)
   Genes: 0000000.0.peg.549

8. ATP:D-ribose 5-phosphotransferase, EC 2.7.1.15
   D-Ribose + ATP <-> ADP + ribose-5-phosphate  (cytosol)
   Genes: 0000000.0.peg.1950

9. D-Ribose-5-phosphate ketol-isomerase, EC 5.3.1.6
   ribose-5-phosphate <-> D-Ribulose5-phosphate  (cytosol)
   Genes: 0000000.0.peg.331

10. D-Ribulose-5-phosphate 3-epimerase, EC 5.1.3.1
   D-Ribulose5-phosphate <-> D-Xylulose5-phosphate  (cytosol)
   Genes: 0000000.0.peg.608

11. D-Xylulose 5-phosphate D-glyceraldehyde-3-phosphate-lyase, EC 4.1.2.9
   H+ + Phosphate + D-Xylulose5-phosphate -> Glyceraldehyde3-phosphate + Acetylphosphate + H2O  (cytosol)
   Genes: 0000000.0.peg.3613

12. ATP:D-ribose-5-phosphate pyrophosphotransferase, EC 2.7.6.1
   ATP + ribose-5-phosphate <-> AMP + PRPP  (cytosol)
   Genes: 0000000.0.peg.4669

13. beta-D-Glucose-6-phosphate:NADP+ 1-oxoreductase, EC 1.1.1.49
   NADP + beta-D-Glucose 6-phosphate <-> H+ + 6-phospho-D-glucono-1-5-lactone + NADPH  (cytosol)
   Genes: 0000000.0.peg.3183 or 0000000.0.peg.5436

14. D-gluconate:NADP+ oxidoreductase, EC 1.1.1.215
   NADP + GLCN <-> H+ + 2-Dehydro-D-gluconate + NADPH  (cytosol)
   Genes: 0000000.0.peg.3895

15. D-Gluconate:(acceptor) 2-oxidoreductase, EC 1.1.99.3
   FAD + GLCN <-> 2-Dehydro-D-gluconate + FADH2  (cytosol)
   Genes: 0000000.0.peg.2266

Genes: 0000000.0.peg.1950, 0000000.0.peg.3182, 0000000.0.peg.3131, 0000000.0.peg.3181, 0000000.0.peg.2321, 0000000.0.peg.3194, 0000000.0.peg.3183, 0000000.0.peg.5436, 0000000.0.peg.331, 0000000.0.peg.608, 0000000.0.peg.2796, 0000000.0.peg.4669, 0000000.0.peg.3613, 0000000.0.peg.549, 0000000.0.peg.3895, 0000000.0.peg.2266

Subsystem: Pentose phosphate pathway